Cardiolipin Biosynthesis CL(14:0/20:5(5Z,8Z,11Z,14Z,17Z)/18:4(6Z,9Z,12Z,15Z)/18:4(6Z,9Z,12Z,15Z)) (PW204018)

Organism: Homo sapiens
Category: Metabolic

Description
Cardiolipin (CL) is an important component of the inner mitochondrial membrane where it constitutes about 20% of the total lipid composition. It is essential for the optimal function of numerous enzymes that are involved in mitochondrial energy metabolism (Wikipedia). Cardiolipin biosynthesis occurs mainly in the mitochondria, but there also exists an alternative synthesis route for CDP-diacylglycerol that takes place in the endoplasmic reticulum. This second route may supplement this pathway. All membrane-localized enzymes are coloured dark green in the image. First, dihydroxyacetone phosphate (or glycerone phosphate) from glycolysis is used by the cytosolic enzyme glycerol-3-phosphate dehydrogenase [NAD(+)] to synthesize sn-glycerol 3-phosphate. Second, the mitochondrial outer membrane enzyme glycerol-3-phosphate acyltransferase esterifies an acyl-group to the sn-1 position of sn-glycerol 3-phosphate to form 1-acyl-sn-glycerol 3-phosphate (lysophosphatidic acid or LPA). Third, the enzyme 1-acyl-sn-glycerol-3-phosphate acyltransferase converts LPA into phosphatidic acid (PA or 1,2-diacyl-sn-glycerol 3-phosphate) by esterifying an acyl-group to the sn-2 position of the glycerol backbone. PA is then transferred to the inner mitochondrial membrane to continue cardiolipin synthesis. Fourth, magnesium-dependent phosphatidate cytidylyltransferase catalyzes the conversion of PA into CDP-diacylglycerol. Fifth, CDP-diacylglycerol--glycerol-3-phosphate 3-phosphatidyltransferase synthesizes phosphatidylglycerophosphate (PGP). Sixth, phosphatidylglycerophosphatase and protein-tyrosine phosphatase dephosphorylates PGP to form phosphatidylglycerol (PG). Last, cardiolipin synthase catalyzes the synthesis of cardiolipin by transferring a phosphatidyl group from a second CDP-diacylglycerol to PG. It requires a divalent metal cation cofactor.

Proteins
Glycerol-3-phosphate dehydrogenase [NAD(+)], cytoplasmic (GPD1, P21695); 1-Acyl-sn-glycerol-3-phosphate acyltransferase epsilon (AGPAT5, Q9NUQ2); Phosphatidate cytidylyltransferase 2 (CDS2, O95674); CDP-diacylglycerol--glycerol-3-phosphate 3-phosphatidyltransferase, mitochondrial (PGS1, Q32NB8); Phosphatidylglycerophosphatase and protein-tyrosine phosphatase 1 (PTPMT1, Q8WUK0); Cardiolipin synthase (CRLS1, Q9UJA2); Glycerol-3-phosphate acyltransferase

Genes in the diagram
GPAM

Metabolites
CDP-DG(14:0/20:5(5Z,8Z,11Z,14Z,17Z)); Coenzyme A; Cytidine monophosphate; Cytidine triphosphate; Dihydroxyacetone phosphate; Eicosapentaenoyl-CoA; Glycerol 3-phosphate; Hydrogen Ion; LysoPA(14:0/0:0); NAD; NADH; PA(14:0/20:5(5Z,8Z,11Z,14Z,17Z)); PG(16:0/16:0); PGP(14:0/20:5(5Z,8Z,11Z,14Z,17Z)); Phosphate; Pyrophosphate; Tetradecanoyl-CoA ; Water

Reactions among these elements
1. Dihydroxyacetone phosphate + NADH => Glycerol 3-phosphate + NAD; catalyst: Glycerol-3-phosphate dehydrogenase [NAD(+)], cytoplasmic (GPD1)
2. CDP-DG(14:0/20:5(5Z,8Z,11Z,14Z,17Z)) + Glycerol 3-phosphate => PGP(14:0/20:5(5Z,8Z,11Z,14Z,17Z)) + Cytidine monophosphate; catalyst: CDP-diacylglycerol--glycerol-3-phosphate 3-phosphatidyltransferase, mitochondrial
3. Tetradecanoyl-CoA  + Glycerol 3-phosphate => Coenzyme A + LysoPA(14:0/0:0); catalyst: Glycerol-3-phosphate acyltransferase (GPAM), glycerol-3-phosphate acyltransferase
4. LysoPA(14:0/0:0) + Eicosapentaenoyl-CoA => Coenzyme A + PA(14:0/20:5(5Z,8Z,11Z,14Z,17Z)); catalyst: 1-Acyl-sn-glycerol-3-phosphate acyltransferase epsilon

References
PMID 16678169, PMID 21173190, PMID 22409430, PMID 16460752